# Polyketide sugar unit biosynthesis - Escherichia coli O55:H7 CB9615 (EPEC)
KEGG pathway eok00523
Organism: Escherichia coli O55:H7 CB9615 (EPEC) (Prokaryotes > Bacteria > Enterobacteria > Escherichia)
The steps and any description are KEGG's general ones. This genome's genes are matched to them by orthology.
Class: Metabolism > Metabolism of terpenoids and polyketides

[dTDP-L-Rha biosynthesis, Glc-1P => dTDP-L-Rha (module M00793, partly present)]
1) D-Glucose 1-phosphate => dTDP-glucose. dTTP + D-Glucose 1-phosphate <=> Diphosphate + dTDP-glucose (R02328, EC 2.7.7.24). Catalysed by glucose-1-phosphate thymidylyltransferase: rffH (G2583_4583).
2) dTDP-glucose => dTDP-4-oxo-6-deoxy-D-glucose. dTDP-glucose <=> dTDP-4-oxo-6-deoxy-D-glucose + H2O (R06513, EC 4.2.1.46). Catalysed by dTDP-glucose 4,6-dehydratase: rffG (G2583_4582).
3) dTDP-4-oxo-6-deoxy-D-glucose => dTDP-4-dehydro-beta-L-rhamnose. Reaction R06514. No gene is listed for this step.
4) dTDP-4-dehydro-beta-L-rhamnose => dTDP-L-rhamnose. Reaction R02777. No gene is listed for this step.
